Path2Models BMID000000142809: Tropane, piperidine and pyridine alkaloid biosynthesis
Organism: Actinobacillus suis H91-0380
2 reactions and 2 genes.
The model assigns no subsystems; reactions are grouped by the KEGG pathway of their KEGG reaction, so a group may be only a fragment of its pathway. Arrows are two-way because the pipeline did not curate directions.

1. L-Phenylalanine:2-oxoglutarate aminotransferase (MNXR32168_i), EC 2.6.1.1, 2.6.1.24, 2.6.1.42, 2.6.1.5, 2.6.1.57, 2.6.1.58, 2.6.1.60, 2.6.1.7, 2.6.1.9
   2-oxoglutarate + L-phenylalanine <-> keto-phenylpyruvate + L-glutamate  (intracellular)
   Genes: ASU2_03560 or ASU2_11210

2. L-phenylalanine:pyruvate aminotransferase (MNXR8072_i), EC 2.6.1.58
   pyruvate + L-phenylalanine <-> keto-phenylpyruvate + L-alanine zwitterion  (intracellular)
   Genes: ASU2_03560 or ASU2_11210

Genes: ASU2_03560, ASU2_11210